163_or_mb1_mdr_rdr_dp_mb2_lib_bz_fix (JorgeAEP/JorgeEspejel_MasterThesis): Membrane Lipid Metabolism
Organism: an organism or community that the file does not name
56 reactions and 29 genes.
The model file names no subsystems; reactions are grouped by the subsystem or pathway that their identifiers have in BiGG, VMH, KEGG or MetaCyc, so a group may be only a fragment of its pathway.

1. Acyl-CoA dehydrogenase (octadecanoyl-CoA)
   Flavin adenine dinucleotide oxidized + Stearoyl-CoA (n-C18:0CoA) <=> Flavin adenine dinucleotide reduced + Trans-Octadec-2-enoyl-CoA  (cytosol)
   Genes: PLDIME_01682 or PLDIME_01944 or PLDIME_01945 or PLDIME_02724 or PLDIME_03769
   Rhea 40843, 40844; MetaNetX MNXR95317

2. 3-cis-2-trans-enoyl-CoA isomerase, EC 5.3.3.8
   Octadecenoyl-CoA (n-C18:1CoA) <=> Trans-Octadec-2-enoyl-CoA  (cytosol)
   Genes: PLDIME_01389 or PLDIME_04090
   MetaNetX MNXR96942

3. 3-hydroxyacyl-CoA dehydratase (3-hydroxyoctadecanoyl-CoA), EC 4.2.1.134, 4.2.1.17
   (S)-3-Hydroxyoctadecanoyl-CoA <=> H2O + Trans-Octadec-2-enoyl-CoA  (cytosol)
   Genes: PLDIME_01389 or PLDIME_04090 or PLDIME_05373
   MetaNetX MNXR97893

4. 3-cis-2-trans-enoyl-CoA isomerase, EC 5.3.3.8
   Tetradecenoyl-CoA (n-C14:1CoA) <=> Trans-Tetradec-2-enoyl-CoA  (cytosol)
   Genes: PLDIME_01389 or PLDIME_04090
   MetaNetX MNXR96940

5. Acyl-CoA dehydrogenase (tetradecanoyl-CoA), EC 1.3.3.6, 1.3.8.7, 1.3.8.8, 1.3.8.9, 1.3.99.-, 1.3.99.3
   Flavin adenine dinucleotide oxidized + Tetradecanoyl-CoA (n-C14:0CoA) <=> Flavin adenine dinucleotide reduced + Trans-Tetradec-2-enoyl-CoA  (cytosol)
   Genes: PLDIME_00161 or PLDIME_01682 or PLDIME_01944 or PLDIME_01945 or PLDIME_03769 or PLDIME_05014
   Rhea 28358, 28359; KEGG R03990; MetaNetX MNXR95300

6. 3-hydroxyacyl-CoA dehydratase (3-hydroxytetradecanoyl-CoA), EC 4.2.1.17, 4.2.1.74
   (S)-3-Hydroxytetradecanoyl-CoA <=> H2O + Trans-Tetradec-2-enoyl-CoA  (cytosol)
   Genes: PLDIME_01389 or PLDIME_01905 or PLDIME_04090 or PLDIME_05373
   Rhea 31171, 31172; KEGG R04740; MetaNetX MNXR97891

7. 3-cis-2-trans-enoyl-CoA isomerase, EC 5.3.3.8
   Hexadecenoyl-CoA (n-C16:1CoA) <=> Trans-Hexadec-2-enoyl-CoA  (cytosol)
   Genes: PLDIME_01389 or PLDIME_04090
   MetaNetX MNXR96941

8. Acyl-CoA dehydrogenase (hexadecanoyl-CoA), EC 1.3.3.6, 1.3.8.7, 1.3.8.8, 1.3.8.9, 1.3.99.-, 1.3.99.3
   Flavin adenine dinucleotide oxidized + Palmitoyl-CoA (n-C16:0CoA) <=> Flavin adenine dinucleotide reduced + Trans-Hexadec-2-enoyl-CoA  (cytosol)
   Genes: PLDIME_01682 or PLDIME_01944 or PLDIME_01945 or PLDIME_02724 or PLDIME_03769
   Rhea 30747, 30748; KEGG R01279; MetaNetX MNXR95301

9. 3-hydroxyacyl-CoA dehydratase (3-hydroxyhexadecanoyl-CoA), EC 4.2.1.17, 4.2.1.74
   (S)-3-Hydroxyhexadecanoyl-CoA <=> H2O + Trans-Hexadec-2-enoyl-CoA  (cytosol)
   Genes: PLDIME_01389 or PLDIME_04090 or PLDIME_05373
   Rhea 31163, 31164; KEGG R04738; MetaNetX MNXR97892

10. 3-ketoacyl-CoA thiolase
   3-Oxododecanoyl-CoA + Coenzyme A => Acetyl-CoA + Decanoyl-CoA (n-C10:0CoA)  (cytosol)
   Genes: PLDIME_04091 or PLDIME_05375

11. Acetyl-CoA C-acetyltransferase, EC 2.3.1.9
   2 Acetyl-CoA <=> Acetoacetyl-CoA + Coenzyme A  (cytosol)
   Genes: PLDIME_00395 or PLDIME_03852 or PLDIME_04459 or PLDIME_05910 or PLDIME_06044
   Rhea 21036, 21037; KEGG R00238; MetaNetX MNXR95194

12. 3-hydroxyacyl-CoA dehydrogenase (acetoacetyl-CoA), EC 1.1.1.35
   Acetoacetyl-CoA + H+ + Nicotinamide adenine dinucleotide - reduced <=> (S)-3-Hydroxybutanoyl-CoA + Nicotinamide adenine dinucleotide  (cytosol)
   Genes: PLDIME_04430
   Rhea 30799, 30800; KEGG R01975; MetaNetX MNXR100541

13. 3-hydroxyacyl-CoA dehydratase (3-hydroxybutanoyl-CoA), EC 4.2.1.150, 4.2.1.17, 4.2.1.55
   (S)-3-Hydroxybutanoyl-CoA <=> Crotonoyl-CoA + H2O  (cytosol)
   Genes: PLDIME_01389 or PLDIME_04090 or PLDIME_05373
   Rhea 26558, 26559; KEGG R03026; MetaNetX MNXR97883

14. Acyl-CoA dehydrogenase (butanoyl-CoA)
   Crotonoyl-CoA + Flavin adenine dinucleotide reduced => Butanoyl-CoA + Flavin adenine dinucleotide oxidized  (cytosol)
   Genes: PLDIME_05773

15. Acetyl-CoA C-acyltransferase (butanoyl-CoA) (r), EC 2.3.1.16, 2.3.1.9
   Acetyl-CoA + Butanoyl-CoA <=> 3-Oxohexanoyl-CoA + Coenzyme A  (cytosol)
   Genes: PLDIME_00395 or PLDIME_03852 or PLDIME_04459
   Rhea 31111, 31112; KEGG R01177; MetaNetX MNXR95196

16. 3-ketoacyl-CoA thiolase
   3-Oxohexanoyl-CoA + Coenzyme A => Acetyl-CoA + Butanoyl-CoA  (cytosol)
   Genes: PLDIME_04091 or PLDIME_05375

17. Acetyl-CoA C-acyltransferase (hexanoyl-CoA) (r), EC 2.3.1.9
   Acetyl-CoA + Hexanoyl-CoA (n-C6:0CoA) <=> 3-Oxooctanoyl-CoA + Coenzyme A  (cytosol)
   Genes: PLDIME_00395 or PLDIME_03852 or PLDIME_04459
   MetaNetX MNXR95197

18. 3-ketoacyl-CoA thiolase
   3-Oxooctanoyl-CoA + Coenzyme A => Acetyl-CoA + Hexanoyl-CoA (n-C6:0CoA)  (cytosol)
   Genes: PLDIME_04091 or PLDIME_05375

19. Acetyl-CoA C-acyltransferase (octanoyl-CoA) (r), EC 2.3.1.16, 2.3.1.9
   Acetyl-CoA + Octanoyl-CoA (n-C8:0CoA) <=> 3-Oxodecanoyl-CoA + Coenzyme A  (cytosol)
   Genes: PLDIME_00395 or PLDIME_03852 or PLDIME_04459
   Rhea 31087, 31088; KEGG R03778; MetaNetX MNXR95198

20. 3-ketoacyl-CoA thiolase
   3-Oxodecanoyl-CoA + Coenzyme A => Acetyl-CoA + Octanoyl-CoA (n-C8:0CoA)  (cytosol)
   Genes: PLDIME_04091 or PLDIME_05375

21. Acetyl-CoA C-acyltransferase (decanoyl-CoA) (r), EC 2.3.1.9
   Acetyl-CoA + Decanoyl-CoA (n-C10:0CoA) <=> 3-Oxododecanoyl-CoA + Coenzyme A  (cytosol)
   Genes: PLDIME_00395 or PLDIME_03852 or PLDIME_04459
   MetaNetX MNXR95199

22. 3-hydroxyacyl-CoA dehydrogenase (3-oxododecanoyl-CoA), EC 1.1.1.211, 1.1.1.35
   3-Oxododecanoyl-CoA + H+ + Nicotinamide adenine dinucleotide - reduced <=> (S)-3-Hydroxydodecanoyl-CoA + Nicotinamide adenine dinucleotide  (cytosol)
   Genes: PLDIME_04430
   Rhea 31179, 31180; KEGG R04741; MetaNetX MNXR100546

23. 3-hydroxyacyl-CoA dehydratase (3-hydroxydodecanoyl-CoA), EC 4.2.1.17, 4.2.1.74
   (S)-3-Hydroxydodecanoyl-CoA <=> Trans-Dodec-2-enoyl-CoA + H2O  (cytosol)
   Genes: PLDIME_01389 or PLDIME_01905 or PLDIME_04090 or PLDIME_05373
   Rhea 31075, 31076; KEGG R04170; MetaNetX MNXR97890

24. Acyl-CoA dehydrogenase (dodecanoyl-CoA), EC 1.3.3.6, 1.3.8.7, 1.3.8.8, 1.3.99.-, 1.3.99.3
   Dodecanoyl-CoA (n-C12:0CoA) + Flavin adenine dinucleotide oxidized <=> Trans-Dodec-2-enoyl-CoA + Flavin adenine dinucleotide reduced  (cytosol)
   Genes: PLDIME_00161 or PLDIME_01682 or PLDIME_01944 or PLDIME_01945 or PLDIME_03769 or PLDIME_05014
   Rhea 31039, 31040; KEGG R03857; MetaNetX MNXR95299

25. 3-hydroxyacyl-CoA dehydrogenase (3-oxododecanoyl-CoA), EC 1.1.1.211, 1.1.1.35
   (S)-3-Hydroxydodecanoyl-CoA + Nicotinamide adenine dinucleotide => 3-Oxododecanoyl-CoA + H+ + Nicotinamide adenine dinucleotide - reduced  (cytosol)
   Genes: PLDIME_04090 or PLDIME_05376
   Rhea 31179, 31180; KEGG R04741; MetaNetX MNXR100546

26. Acetyl-CoA C-acyltransferase (dodecanoyl-CoA) (r), EC 2.3.1.16, 2.3.1.9
   Acetyl-CoA + Dodecanoyl-CoA (n-C12:0CoA) <=> 3-Oxotetradecanoyl-CoA + Coenzyme A  (cytosol)
   Genes: PLDIME_00395 or PLDIME_04459
   Rhea 31091, 31092; KEGG R03858; MetaNetX MNXR95201

27. 3-ketoacyl-CoA thiolase
   3-Oxotetradecanoyl-CoA + Coenzyme A => Acetyl-CoA + Dodecanoyl-CoA (n-C12:0CoA)  (cytosol)
   Genes: PLDIME_04091 or PLDIME_05375

28. Acetyl-CoA C-acyltransferase (tetradecanoyl-CoA) (r), EC 2.3.1.155, 2.3.1.16, 2.3.1.9
   Acetyl-CoA + Tetradecanoyl-CoA (n-C14:0CoA) <=> 3-Oxohexadecanoyl-CoA + Coenzyme A  (cytosol)
   Genes: PLDIME_00395 or PLDIME_03852 or PLDIME_04459
   Rhea 18161, 18162; KEGG R03991; MetaNetX MNXR95203

29. 3-ketoacyl-CoA thiolase
   3-Oxohexadecanoyl-CoA + Coenzyme A => Acetyl-CoA + Tetradecanoyl-CoA (n-C14:0CoA)  (cytosol)
   Genes: PLDIME_04091 or PLDIME_05375

30. Acetyl-CoA acyltransferase (hexadecanoyl-CoA), (r)
   3-Oxooctadecanoyl-CoA + Coenzyme A <=> Acetyl-CoA + Palmitoyl-CoA (n-C16:0CoA)  (cytosol)
   Genes: PLDIME_00395 or PLDIME_04091 or PLDIME_04459 or PLDIME_05375
   Rhea 35279, 35280; MetaNetX MNXR95204

31. Acetyl-CoA carboxylase, EC 6.4.1.2
   Acetyl-CoA + ATP + Bicarbonate => ADP + H+ + Malonyl CoA + Phosphate  (cytosol)
   Genes: PLDIME_01386 or (PLDIME_00942 and PLDIME_01503 and PLDIME_01504 and PLDIME_04214)
   Rhea 11308, 11309; KEGG R00742; MetaNetX MNXR95219

32. Acetyl-CoA:oxalate CoA-transferase
   Acetyl-CoA + Oxalate <=> Acetate + Oxalyl-CoA  (cytosol)
   Genes: PLDIME_02034

33. Acetyl-CoA C-acyltransferase (3-oxovaleryl-CoA)
   Acetyl-CoA + Propanoyl-CoA <=> 3-Ocopentanoyl-CoA + Coenzyme A  (cytosol)
   Genes: PLDIME_00395 or PLDIME_04091 or PLDIME_04459 or PLDIME_05375
   MetaNetX MNXR105195

34. 3-hydroxyacyl-CoA dehydrogenase (3-hydroxyacyl-CoA dehydrogenase (3-oxovaleryl-CoA))
   3-Ocopentanoyl-CoA + H+ + Nicotinamide adenine dinucleotide - reduced <=> 3-Hydroxypentoyl-CoA + Nicotinamide adenine dinucleotide  (cytosol)
   Genes: PLDIME_04090 or PLDIME_04430 or PLDIME_05376
   MetaNetX MNXR100745

35. 3-hydroxyacyl-CoA dehydratase (3-hydroxypentanoyl-CoA)
   3-Hydroxypentoyl-CoA <=> H2O + Pent-2-enoyl-CoA  (cytosol)
   Genes: PLDIME_01389 or PLDIME_04090 or PLDIME_05373
   MetaNetX MNXR105198

36. 3-hydroxyacyl-CoA dehydrogenase (3-oxohexadecanoyl-CoA), EC 1.1.1.211, 1.1.1.35
   3-Oxohexadecanoyl-CoA + H+ + Nicotinamide adenine dinucleotide - reduced <=> (S)-3-Hydroxyhexadecanoyl-CoA + Nicotinamide adenine dinucleotide  (cytosol)
   Genes: PLDIME_04430
   Rhea 31159, 31160; KEGG R04737; MetaNetX MNXR100548

37. 3-hydroxyacyl-CoA dehydrogenase (3-oxohexadecanoyl-CoA), EC 1.1.1.211, 1.1.1.35
   (S)-3-Hydroxyhexadecanoyl-CoA + Nicotinamide adenine dinucleotide => 3-Oxohexadecanoyl-CoA + H+ + Nicotinamide adenine dinucleotide - reduced  (cytosol)
   Genes: PLDIME_04090 or PLDIME_05376
   Rhea 31159, 31160; KEGG R04737; MetaNetX MNXR100548

38. 3-hydroxyacyl-CoA dehydrogenase (3-oxotetradecanoyl-CoA), EC 1.1.1.211, 1.1.1.35
   3-Oxotetradecanoyl-CoA + H+ + Nicotinamide adenine dinucleotide - reduced <=> (S)-3-Hydroxytetradecanoyl-CoA + Nicotinamide adenine dinucleotide  (cytosol)
   Genes: PLDIME_04430
   Rhea 31167, 31168; KEGG R04739; MetaNetX MNXR100547

39. 3-hydroxyacyl-CoA dehydrogenase (3-oxotetradecanoyl-CoA), EC 1.1.1.211, 1.1.1.35
   (S)-3-Hydroxytetradecanoyl-CoA + Nicotinamide adenine dinucleotide => 3-Oxotetradecanoyl-CoA + H+ + Nicotinamide adenine dinucleotide - reduced  (cytosol)
   Genes: PLDIME_04090 or PLDIME_05376
   Rhea 31167, 31168; KEGG R04739; MetaNetX MNXR100547

40. Acyl-CoA dehydrogenase (octanoyl-CoA), EC 1.3.3.6, 1.3.8.7, 1.3.8.8, 1.3.99.-, 1.3.99.3
   Flavin adenine dinucleotide oxidized + Octanoyl-CoA (n-C8:0CoA) <=> Flavin adenine dinucleotide reduced + Trans-Oct-2-enoyl-CoA  (cytosol)
   Genes: PLDIME_01682 or PLDIME_01944 or PLDIME_01945 or PLDIME_03769 or PLDIME_05014
   Rhea 30943, 30944; KEGG R03777; MetaNetX MNXR95304

41. 3-hydroxyacyl-CoA dehydratase (3-hydroxyoctanoyl-CoA), EC 4.2.1.17, 4.2.1.74
   (S)-3-Hydroxyoctanoyl-CoA <=> H2O + Trans-Oct-2-enoyl-CoA  (cytosol)
   Genes: PLDIME_01389 or PLDIME_01905 or PLDIME_04090 or PLDIME_05373
   Rhea 31199, 31200; KEGG R04746; MetaNetX MNXR97888

42. 3-hydroxyacyl-CoA dehydrogenase (3-oxodecanoyl-CoA), EC 1.1.1.211, 1.1.1.35
   3-Oxodecanoyl-CoA + H+ + Nicotinamide adenine dinucleotide - reduced <=> (S)-3-Hydroxydecanoyl-CoA + Nicotinamide adenine dinucleotide  (cytosol)
   Genes: PLDIME_04430
   Rhea 31187, 31188; KEGG R04743; MetaNetX MNXR100545

43. 3-hydroxyacyl-CoA dehydratase (3-hydroxydecanoyl-CoA), EC 4.2.1.17, 4.2.1.74
   (S)-3-Hydroxydecanoyl-CoA <=> Trans-Dec-2-enoyl-CoA + H2O  (cytosol)
   Genes: PLDIME_01389 or PLDIME_01905 or PLDIME_04090 or PLDIME_05373
   Rhea 31191, 31192; KEGG R04744; MetaNetX MNXR97889

44. Acyl-CoA dehydrogenase (decanoyl-CoA), EC 1.3.99.3
   Decanoyl-CoA (n-C10:0CoA) + Flavin adenine dinucleotide oxidized <=> Trans-Dec-2-enoyl-CoA + Flavin adenine dinucleotide reduced  (cytosol)
   Genes: PLDIME_00161 or PLDIME_01682 or PLDIME_01944 or PLDIME_01945 or PLDIME_03769 or PLDIME_05014
   MetaNetX MNXR95298

45. 3-hydroxyacyl-CoA dehydrogenase (3-oxodecanoyl-CoA), EC 1.1.1.211, 1.1.1.35
   (S)-3-Hydroxydecanoyl-CoA + Nicotinamide adenine dinucleotide => 3-Oxodecanoyl-CoA + H+ + Nicotinamide adenine dinucleotide - reduced  (cytosol)
   Genes: PLDIME_04090 or PLDIME_05376
   Rhea 31187, 31188; KEGG R04743; MetaNetX MNXR100545

46. Acyl-CoA dehydrogenase (hexanoyl-CoA), EC 1.3.99.3
   Flavin adenine dinucleotide oxidized + Hexanoyl-CoA (n-C6:0CoA) <=> Flavin adenine dinucleotide reduced + Trans-Hex-2-enoyl-CoA  (cytosol)
   Genes: PLDIME_01682 or PLDIME_01944 or PLDIME_01945 or PLDIME_03769 or PLDIME_05014 or PLDIME_05374
   MetaNetX MNXR95303

47. 3-hydroxyacyl-CoA dehydratase (3-hydroxyhexanoyl-CoA), EC 4.2.1.17, 4.2.1.74
   (S)-3-Hydroxyhexanoyl-CoA <=> H2O + Trans-Hex-2-enoyl-CoA  (cytosol)
   Genes: PLDIME_01389 or PLDIME_01905 or PLDIME_04090 or PLDIME_05373
   Rhea 30547, 30548; KEGG R04749; MetaNetX MNXR97886

48. 3-hydroxyacyl-CoA dehydrogenase (3-oxooctanoyl-CoA), EC 1.1.1.211, 1.1.1.35
   3-Oxooctanoyl-CoA + H+ + Nicotinamide adenine dinucleotide - reduced <=> (S)-3-Hydroxyoctanoyl-CoA + Nicotinamide adenine dinucleotide  (cytosol)
   Genes: PLDIME_04430
   Rhea 31195, 31196; KEGG R04745; MetaNetX MNXR100544

49. 3-hydroxyacyl-CoA dehydrogenase (3-oxooctanoyl-CoA), EC 1.1.1.211, 1.1.1.35
   (S)-3-Hydroxyoctanoyl-CoA + Nicotinamide adenine dinucleotide => 3-Oxooctanoyl-CoA + H+ + Nicotinamide adenine dinucleotide - reduced  (cytosol)
   Genes: PLDIME_04090 or PLDIME_05376
   Rhea 31195, 31196; KEGG R04745; MetaNetX MNXR100544

50. Acyl-CoA dehydrogenase (butanoyl-CoA), EC 1.3.3.6, 1.3.8.1, 1.3.8.7, 1.3.99.-, 1.3.99.3
   Butanoyl-CoA + Flavin adenine dinucleotide oxidized => Crotonoyl-CoA + Flavin adenine dinucleotide reduced  (cytosol)
   Genes: PLDIME_01682 or PLDIME_01944 or PLDIME_01945 or PLDIME_03769 or PLDIME_05374
   Rhea 24004, 24005; KEGG R01175; MetaNetX MNXR95302

51. 3-hydroxyacyl-CoA dehydrogenase (3-oxohexanoyl-CoA), EC 1.1.1.211, 1.1.1.35
   3-Oxohexanoyl-CoA + H+ + Nicotinamide adenine dinucleotide - reduced <=> (S)-3-Hydroxyhexanoyl-CoA + Nicotinamide adenine dinucleotide  (cytosol)
   Genes: PLDIME_04430
   Rhea 31143, 31144; KEGG R04748; MetaNetX MNXR100543

52. 3-hydroxyacyl-CoA dehydrogenase (3-oxohexanoyl-CoA), EC 1.1.1.211, 1.1.1.35
   (S)-3-Hydroxyhexanoyl-CoA + Nicotinamide adenine dinucleotide => 3-Oxohexanoyl-CoA + H+ + Nicotinamide adenine dinucleotide - reduced  (cytosol)
   Genes: PLDIME_04090 or PLDIME_05376
   Rhea 31143, 31144; KEGG R04748; MetaNetX MNXR100543

53. 3-hydroxyacyl-CoA dehydrogenase (acetoacetyl-CoA), EC 1.1.1.35
   (S)-3-Hydroxybutanoyl-CoA + Nicotinamide adenine dinucleotide => Acetoacetyl-CoA + H+ + Nicotinamide adenine dinucleotide - reduced  (cytosol)
   Genes: PLDIME_04090 or PLDIME_04344 or PLDIME_05376
   Rhea 30799, 30800; KEGG R01975; MetaNetX MNXR100541

54. 3-ketoacyl-CoA thiolase, EC 2.3.1.9
   Acetoacetyl-CoA + Coenzyme A => 2 Acetyl-CoA  (cytosol)
   Genes: PLDIME_04091 or PLDIME_05375
   Rhea 21036, 21037; KEGG R00238; MetaNetX MNXR95194

55. 3-hydroxyacyl-CoA dehydrogenase (3-oxooctadecanoyl-CoA), peroxisomal, EC 1.1.1.35
   3-Oxooctadecanoyl-CoA + H+ + Nicotinamide adenine dinucleotide - reduced <=> (S)-3-Hydroxyoctadecanoyl-CoA + Nicotinamide adenine dinucleotide  (cytosol)
   Genes: PLDIME_04430
   MetaNetX MNXR100549

56. 3-hydroxyacyl-CoA dehydrogenase (3-oxooctadecanoyl-CoA), EC 1.1.1.35
   (S)-3-Hydroxyoctadecanoyl-CoA + Nicotinamide adenine dinucleotide => 3-Oxooctadecanoyl-CoA + H+ + Nicotinamide adenine dinucleotide - reduced  (cytosol)
   Genes: PLDIME_04090 or PLDIME_05373
   MetaNetX MNXR100549